39778.0 (lanl/friendlyNets): Reactions with no subsystem
Organism: Veillonella dispar
171 reactions and 160 genes.

1. FACOAL160(ISO), EC 6.2.1.3
   fa6 + ATP + CoA => AMP + fa6coa + PPi  (cytosol)
   Genes: VEG93843.1

2. DNA replication
   => DNA replication  (cytosol)
   Genes: (VEG93543.1 and VEG92606.1 and VEG92916.1 and VEG94060.1 and VEG93683.1 and VEG92613.1 and VEG93042.1 and VEG93663.1 and VEG93552.1 and VEG94512.1 and VEG93684.1 and VEG92607.1 and VEG93789.1 and VEG93883.1 and VEG94327.1) or VEG93256.1 or VEG93553.1

3. biomass
   0.00309563 glycerol teichoic acid (n=45), linked, unsubstituted + 0.0251172 Phosphatidylglycerol dioctadecanoyl + 0.00309563 Stearoyllipoteichoic acid (n=24), linked, glucose substituted + 0.00719528 Heme + 0.0251172 Stearoylcardiolipin (B. subtilis) + 0.00309563 glycerol teichoic acid (n=45), linked, D-ala substituted + 0.00309563 tcam + 0.00719528 Ca2+ + 0.00309563 Stearoyllipoteichoic acid (n=24), linked, D-alanine substituted + 0.00309563 glycerol teichoic acid (n=45), linked, glucose substituted + 0.00719528 2-Demethylmenaquinone 8 + 0.0116907 dGTP + 0.00719528 S-Adenosyl-L-methionine + 0.409331 Glycine + 0.176189 L-Phenylalanine + RNA transcription + Protein biosynthesis + 0.00719528 Siroheme + 0.161028 L-Proline + 0.00719528 Calomide + 0.00719528 Mn2+ + 0.00719528 Tetrahydrofolate + 0.00719528 FAD + 0.0544956 L-Tryptophan + 0.0151845 TTP + 0.0424026 GTP + 0.11104 L-Tyrosine + 0.186842 L-Threonine + 0.00309563 Stearoyllipoteichoic acid (n=24), linked, unsubstituted + 0.267561 L-Alanine + 0.00719528 Sulfate + 0.0261242 CTP + 0.261005 L-Glutamine + 0.0251172 phosphatidylethanolamine dioctadecanoyl + 41.2914 ATP + 0.00719528 NADP + 0.056954 L-Cysteine + 0.00719528 Fe2+ + 0.00719528 BIOT + 0.193398 L-Arginine + 0.00719528 Putrescine + 0.34746 L-Leucine + 0.00719528 UDP-N-acetylglucosamine + 0.00719528 CoA + 0.00719528 ACP + 0.00719528 Spermidine + 0.00309563 Stearoyllipoteichoic acid (n=24), linked, N-acetyl-D-glucosamine + 0.148326 L-Aspartate + 0.00719528 TPP + 0.00719528 Mg + 0.00309563 Bactoprenyl diphosphate + 0.00719528 NAD + DNA replication + 0.261005 L-Glutamate + 0.00309563 Peptidoglycan polymer (n subunits) + 0.0151845 dATP + 0.00719528 FMN + 0.00719528 K+ + 0.216753 L-Serine + 0.00719528 GSH + 0.00719528 Zn2+ + 0.00719528 Menaquinone 8 + 0.307716 L-Valine + 0.148326 L-Asparagine + 41.257 H+ + 0.0819482 L-Histidine + 0.113498 L-Methionine + 0.00719528 Cl- + 0.0116907 dCTP + 0.00719528 Riboflavin + 0.270429 L-Isoleucine + 0.0282247 UTP + 0.00719528 5-Methyltetrahydrofolate + 0.00719528 fe3 + 0.323695 L-Lysine + 0.00719528 10-Formyltetrahydrofolate + 0.00719528 Ubiquinone-8 + 0.00719528 Co2+ + 0.00719528 Cu2+ + 0.00719528 Pyridoxal phosphate => Biomass + 0.00719528 Cobinamide + 41.2498 Phosphate + 0.00719528 apo-ACP + 0.00719528 Dimethylbenzimidazole + 41.257 ADP + 0.0123825 Peptidoglycan polymer (n-1 subunits) + 45.354 H2O + 0.184897 PPi  (cytosol)

4. Peptidoglycan subunit synthesis
   Peptidoglycan polymer (n-1 subunits) + Undecaprenyl-diphospho-N-acetylmuramoyl--N-acetylglucosamine-L-ala-D-glu-meso-2-6-diaminopimeloyl-D-ala-D-ala <=> Peptidoglycan polymer (n subunits) + Bactoprenyl diphosphate  (cytosol)
   Genes: VEG93401.1 or VEG94232.1

5. O16 antigen polymerase (periplasm)
   (O16 antigen)x2 undecaprenyl diphosphate + O16 antigen undecaprenyl diphosphate <=> Bactoprenyl diphosphate + (O16 antigen)x3 undecaprenyl diphosphate  (cytosol)
   Genes: VEG92626.1 or VEG93201.1

6. O16 antigen polymerase (periplasm)
   2 O16 antigen undecaprenyl diphosphate <=> Bactoprenyl diphosphate + (O16 antigen)x2 undecaprenyl diphosphate  (cytosol)
   Genes: VEG92626.1 or VEG93201.1

7. Teichoic acid (glucose substituted) export, EC 3.6.3.40
   Prenol-45n teichoic acid-glucose substituted + Peptidoglycan polymer (n-1 subunits) => H+ + Undecaprenylphosphate + glycerol teichoic acid (n=45), linked, glucose substituted  (cytosol)

8. Teichoic acid (unsubstituted) export, EC 3.6.3.40
   Prenol-45n teichoic acid + Peptidoglycan polymer (n-1 subunits) => H+ + Undecaprenylphosphate + glycerol teichoic acid (n=45), linked, unsubstituted  (cytosol)

9. Teichoic acid (D-alanine substituted) export, EC 3.6.3.40
   Prenol-45n teichoic acid-alanine substituted + Peptidoglycan polymer (n-1 subunits) => H+ + Undecaprenylphosphate + glycerol teichoic acid (n=45), linked, D-ala substituted  (cytosol)

10. aminopeptidase, EC 3.4.13.18
   H2O + gly-asp-L <=> Glycine + L-Aspartate  (cytosol)
   Genes: VEG94125.1 or VEG93597.1

11. Gly-Phe aminopeptidase, EC 3.4.11.2
   Gly-Phe + H2O <=> L-Phenylalanine + Glycine  (cytosol)
   Genes: VEG94125.1 or VEG93597.1

12. aminopeptidase, EC 3.4.13.18
   L-alanylglycine + H2O <=> L-Alanine + Glycine  (cytosol)
   Genes: VEG94125.1 or VEG93597.1

13. Gly-Try aminopeptidase, EC 3.4.11.2
   Gly-Tyr + H2O <=> L-Tyrosine + Glycine  (cytosol)
   Genes: VEG94125.1 or VEG93597.1

14. aminopeptidase, EC 3.4.13.18
   Gly-Gln + H2O <=> Glycine + L-Glutamine  (cytosol)
   Genes: VEG94125.1 or VEG93597.1

15. Gly-Cys aminopeptidase, EC 3.4.11.2
   Gly-Cys + H2O <=> Glycine + L-Cysteine  (cytosol)
   Genes: VEG94125.1 or VEG93597.1

16. methionyl aminopeptidase
   gly-glu-L + H2O <=> L-Glutamate + Glycine  (cytosol)
   Genes: VEG94125.1 or VEG93597.1

17. 10-Formyltetrahydrofolate:L-glutamate ligase (ADP-forming), EC 6.3.2.12, 6.3.2.17
   10-Formyltetrahydrofolate + ATP + L-Glutamate => Phosphate + 10-Formyl-THF-L-glutamate + ADP + H+  (cytosol)
   Genes: VEG93200.1 and VEG93200.1

18. methionyl aminopeptidase
   ala-L-glu-L + H2O <=> L-Glutamate + L-Alanine  (cytosol)
   Genes: VEG94125.1 or VEG93597.1

19. methionyl aminopeptidase
   ala-L-Thr-L + H2O <=> L-Threonine + L-Alanine  (cytosol)
   Genes: VEG94125.1 or VEG93597.1

20. aminopeptidase, EC 3.4.13.18
   Ala-Gln + H2O <=> L-Alanine + L-Glutamine  (cytosol)
   Genes: VEG94125.1 or VEG93597.1

21. aminopeptidase, EC 3.4.13.18
   ala-L-asp-L + H2O <=> L-Alanine + L-Aspartate  (cytosol)
   Genes: VEG94125.1 or VEG93597.1

22. aminopeptidase, EC 3.4.13.18
   Ala-His + H2O <=> L-Alanine + L-Histidine  (cytosol)
   Genes: VEG94125.1 or VEG93597.1

23. methionyl aminopeptidase
   met-L-ala-L + H2O + H+ <=> L-Alanine + L-Methionine  (cytosol)
   Genes: VEG94125.1 or VEG93597.1

24. UDP-N-acetylmuramate-alanine ligase
   ATP + L-Alanine + UDP-MurNAc => H2O + ADP + Phosphate + UDP-N-acetylmuramoyl-L-alanine  (cytosol)

25. aminopeptidase, EC 3.4.13.18
   Gly-Met + H2O <=> Glycine + L-Methionine  (cytosol)
   Genes: VEG94125.1 or VEG93597.1

26. Gly-Leu aminopeptidase, EC 3.4.11.2
   Gly-Leu + H2O <=> Glycine + L-Leucine  (cytosol)
   Genes: VEG94125.1 or VEG93597.1

27. methionyl aminopeptidase
   gly-asn-L + H2O <=> Glycine + L-Asparagine  (cytosol)
   Genes: VEG94125.1 or VEG93597.1

28. O-Succinyl-L-homoserine succinate-lyase (adding cysteine), EC 2.5.1.48
   Cystathionine + Succinate + H+ <=> L-Cysteine + O-Succinyl-L-homoserine  (cytosol)
   Genes: VEG92850.1

29. O-Succinylbenzoyl-CoA 1,4-dihydroxy-2-naphthoate-lyase, EC 4.1.3.36
   Succinylbenzoyl-CoA => CoA + 1-4-Dihydroxy-2-naphthoate  (cytosol)
   Genes: VEG92952.1

30. 1-tetradecanoyl-sn-glycerol 3-phosphate O-acyltransferase (n-C14:0), EC 2.3.1.51
   Myristoyl-ACP + 1-tetradecanoyl-sn-glycerol 3-phosphate + H+ => ACP + 1,2-ditetradecanoyl-sn-glycerol 3-phosphate  (cytosol)
   Genes: VEG93679.1

31. acyl-[acyl-carrier-protein] synthetase  (n-C16:1), EC 6.2.1.20
   hexadecenoate + ATP + ACP => Hexadecenoyl-ACP + PPi + AMP + 2 H+  (cytosol)
   Genes: VEG93794.1

32. laurate-[acyl-carrier-protein] ligase, EC 6.2.1.20
   ddca + ATP + ACP => PPi + AMP + H+ + Dodecanoyl-ACP  (cytosol)
   Genes: VEG93794.1

33. glycerol-3-phosphate acyltransferase (C12:0), EC 2.3.1.15
   Glycerol-3-phosphate + Dodecanoyl-ACP => 1-dodecanoyl-sn-glycerol 3-phosphate + ACP  (cytosol)
   Genes: VEG93794.1

34. acyl-[acyl-carrier-protein] synthetase  (n-C14:1), EC 6.2.1.20
   tetradecenoate + ATP + ACP => PPi + AMP + 2 H+ + Tetradecenoyl-ACP  (cytosol)
   Genes: VEG93794.1

35. glycerol-3-phosphate acyltransferase (C14:1), EC 2.3.1.15
   Tetradecenoyl-ACP + 2 H+ + Glycerol-3-phosphate => 1-tetradec-7-enoyl-sn-glycerol 3-phosphate + ACP  (cytosol)
   Genes: VEG93794.1

36. CDP-diacylglycerol synthetase (n-C14:0), EC 2.7.7.41
   CTP + 1,2-ditetradecanoyl-sn-glycerol 3-phosphate => PPi + H+ + CDP-1,2-ditetradecanoylglycerol  (cytosol)
   Genes: VEG93647.1

37. Phosphatidylserine syntase (n-C14:0), EC 2.7.8.8
   CDP-1,2-ditetradecanoylglycerol + L-Serine => phosphatidylserine ditetradecanoyl + CMP + 2 H+  (cytosol)
   Genes: VEG93414.1

38. Phosphatidylserine decarboxylase (n-C14:0), EC 4.1.1.65
   2 H+ + phosphatidylserine ditetradecanoyl => phosphatidylethanolamine ditetradecanoyl + CO2  (cytosol)
   Genes: VEG93413.1

39. isohexadecanoyl-phosphatidate cytidylyltransferase, EC 2.7.7.41
   1,2-diisohexadecanoyl-sn-glycerol 3-phosphate + CTP => PPi + H+ + CDP-1,2-diisohexadecanoylglycerol  (cytosol)
   Genes: VEG93647.1

40. isohexadecanoyl-CDPdiacylglycerol-serine O-phosphatidyltransferase, EC 2.7.8.8
   CDP-1,2-diisohexadecanoylglycerol + L-Serine => Diisohexadecanoylphosphatidylserine + CMP + 2 H+  (cytosol)
   Genes: VEG93414.1

41. isohexadecanoyl-phosphatidylserine decarboxylase, EC 4.1.1.65
   2 H+ + Diisohexadecanoylphosphatidylserine => Diisohexadecanoylphosphatidylethanolamine + CO2  (cytosol)
   Genes: VEG93413.1

42. 12-methyl-3-hydroxy-tetra-decanoyl-ACP hydro-lyase, EC 4.2.1.0
   12-methyl-3-hydroxy-tetra-decanoyl-ACP <=> 12-methyl-trans-tetra-dec-2-enoyl-ACP + H2O  (cytosol)
   Genes: VEG93958.1

43. CDP-diacylglycerol synthetase (n-C14:1), EC 2.7.7.41
   1,2-ditetradec-7-enoyl-sn-glycerol 3-phosphate + CTP => CDP-1,2-ditetradec-7-enoylglycerol + PPi + H+  (cytosol)
   Genes: VEG93647.1

44. Phosphatidylserine syntase (n-C14:1), EC 2.7.8.8
   L-Serine + CDP-1,2-ditetradec-7-enoylglycerol => CMP + 2 H+ + phosphatidylserine ditetradec-7-enoyl  (cytosol)
   Genes: VEG93414.1

45. Phosphatidylserine decarboxylase (n-C14:1), EC 4.1.1.65
   phosphatidylserine ditetradec-7-enoyl + 2 H+ => phosphatidylethanolamine ditetradec-7-enoyl + CO2  (cytosol)
   Genes: VEG93413.1

46. biotin-carboxyl-carrier-protein:carbon-dioxide ligase (ADP-forming), EC 6.3.4.14
   H2CO3 + Holo-[carboxylase] + ATP => Carboxybiotin-carboxyl-carrier protein + ADP + Phosphate + H+  (cytosol)
   Genes: VEG93986.1

47. 7-methyl-3-hydroxy-octanoyl-ACP hydro-lyase, EC 4.2.1.0
   7-methyl-3-hydroxy-octanoyl-ACP <=> 7-methyl-trans-oct-2-enoyl-ACP + H2O  (cytosol)
   Genes: VEG93958.1

48. NAD kinase (dTTP), EC 2.7.1.23
   TTP + NAD => dTDP + NADP + H+  (cytosol)
   Genes: VEG93586.1

49. palmitoyl-lipoteichoic acid synthesis (n=24), linked, N-acetylglucosamine substituted, EC 2.7.8.-
   Palmitoyllipoteichoic acid (n=24), linked, unsubstituted + 24 UDP-N-acetylglucosamine <=> Palmitoyllipoteichoic acid (n=24), linked, N-acetyl-D-glucosamine + 24 UDP  (cytosol)
   Genes: VEG94196.1

50. methionyl aminopeptidase
   gly-pro-L + H2O => Glycine + L-Proline  (cytosol)
   Genes: VEG94125.1 or VEG93597.1

51. proline oxidase, EC 1.5.1.2
   L-Proline + Ubiquinone-8 => H+ + 1-Pyrroline-5-carboxylate + Ubiquinol-8  (cytosol)

52. FACOAL150(anteiso), EC 6.2.1.3
   fa4 + ATP + CoA => fa4coa + PPi + AMP  (cytosol)
   Genes: VEG93843.1

53. isotetradecanoyl-phosphatidate cytidylyltransferase, EC 2.7.7.41
   1,2-diisotetradecanoyl-sn-glycerol 3-phosphate + CTP => PPi + H+ + CDP-1,2-diisotetradecanoylglycerol  (cytosol)
   Genes: VEG93647.1

54. isotetradecanoyl-CDPdiacylglycerol-serine O-phosphatidyltransferase, EC 2.7.8.8
   CDP-1,2-diisotetradecanoylglycerol + L-Serine => Diisotetradecanoylphosphatidylserine + CMP + 2 H+  (cytosol)
   Genes: VEG93414.1

55. isotetradecanoyl-phosphatidylserine decarboxylase, EC 4.1.1.65
   2 H+ + Diisotetradecanoylphosphatidylserine => Diisotetradecanoylphosphatidylethanolamine + CO2  (cytosol)
   Genes: VEG93413.1

56. N-Acetyl-D-glucosamine(anhydrous)N-Acetylmuramyl-tetrapeptide beta -1,4-N-acetylglucosaminidase
   N-Acetyl-D-glucosamine(anhydrous)N-Acetylmuramyl-tetrapeptide + H2O <=> N-Acetyl-D-glucosamine + 1,6-anhydrous-N-Acetylmuramyl-tetrapeptide  (cytosol)
   Genes: VEG94506.1 or VEG94458.1

57. anhydrous-N-Acetylmuramyl-tetrapeptide amidase
   H2O + 1,6-anhydrous-N-Acetylmuramyl-tetrapeptide <=> L-alanine-D-glutamate-meso-2,6-diaminoheptanedioate-D-alanine + 1,6-anhydrous-N-Acetylmuramate  (cytosol)
   Genes: VEG93166.1 or VEG93421.1

58. N-Acetyl-D-glucosamine(anhydrous)N-Acetylmuramyl-tetrapeptide amidase
   H2O + N-Acetyl-D-glucosamine(anhydrous)N-Acetylmuramyl-tetrapeptide <=> L-alanine-D-glutamate-meso-2,6-diaminoheptanedioate-D-alanine + N-Acetyl-D-glucosamine(anhydrous)N-Acetylmuramic acid  (cytosol)
   Genes: VEG93166.1 or VEG93421.1

59. N-Acetyl-D-glucosamine(anhydrous)N-Acetylmuramyl-tripeptide amidase
   N-Acetyl-D-glucosamine(anhydrous)N-Acetylmuramyl-tripeptide + H2O <=> L-alanine-D-glutamate-meso-2,6-diaminoheptanedioate + N-Acetyl-D-glucosamine(anhydrous)N-Acetylmuramic acid  (cytosol)
   Genes: VEG93166.1 or VEG93421.1

60. anhydrous-N-Acetylmuramyl-tripeptide amidase
   1,6-anhydrous-N-Acetylmuramyl-tripeptide + H2O <=> 1,6-anhydrous-N-Acetylmuramate + L-alanine-D-glutamate-meso-2,6-diaminoheptanedioate  (cytosol)
   Genes: VEG93166.1 or VEG93421.1

61. lactate oxidation, EC 1.1.2.3
   L-Lactate + Ubiquinone-8 => Pyruvate + Ubiquinol-8  (cytosol)
   Genes: VEG93994.1

62. UTP:pyruvate 2-O-phosphotransferase, EC 2.7.1.40
   UTP + Pyruvate => UDP + Phosphoenolpyruvate + H+  (cytosol)
   Genes: VEG94059.1

63. pyruvate ferredoxin oxidoreductase, EC 1.2.7.1
   Reducedferredoxin + CO2 + Acetyl-CoA + H+ <=> Oxidizedferredoxin + CoA + Pyruvate  (cytosol)
   Genes: VEG94045.1

64. CTP:pyruvate 2-O-phosphotransferase, EC 2.7.1.40
   Pyruvate + CTP => Phosphoenolpyruvate + H+ + CDP  (cytosol)
   Genes: VEG94059.1

65. anteisopentadecanoyl-lipoteichoic acid synthesis (n=24), linked, N-acetylglucosamine substituted, EC 2.7.8.-
   Anteisopentadecanoyllipoteichoic acid (n=24), linked, unsubstituted + 24 UDP-N-acetylglucosamine <=> Anteisopentadecanoyllipoteichoic acid (n=24), linked, N-acetyl-D-glucosamine + 24 UDP  (cytosol)
   Genes: VEG94196.1

66. guanylate kinase (GMP:dATP)
   dATP + H+ + GMP <=> dADP + GDP  (cytosol)
   Genes: VEG93668.1

67. 6-methyl-3-hydroxy-octanoyl-ACP hydro-lyase, EC 4.2.1.0
   6-methyl-3-hydroxy-octanoyl-ACP <=> 6-methyl-trans-oct-2-enoyl-ACP + H2O  (cytosol)
   Genes: VEG93958.1

68. RNA transcription
   => RNA transcription  (cytosol)
   Genes: (VEG94154.1 or VEG94155.1) and VEG94539.1 and VEG93791.1 and VEG93257.1 and VEG94120.1 and (VEG94154.1 or VEG94155.1) and VEG93725.1

69. murein D,D-carboxypeptidase (murein5p4p) (periplasm), EC 3.4.16.4
   two linked disacharide pentapeptide and tetrapeptide murein units (uncrosslinked, middle of chain) + H2O <=> D-Alanine + two linked disacharide tetrapeptide murein units (uncrosslinked, middle of chain)  (cytosol)
   Genes: VEG92865.1

70. UDP-N-acetylmuramoyl-L-alanyl-D-gamma-glutamyl-meso-2,6-diaminopimelate-D-alanine L,D-carboxypeptidase
   UDP-N-acetylmuramoyl-L-alanyl-D-gamma-glutamyl-meso-2,6-diaminopimelate-D-alanine + H2O <=> UDP-N-acetylmuramoyl-L-alanyl-D-gamma-glutamyl-meso-2-6-diaminopimelate + D-Alanine  (cytosol)
   Genes: VEG94004.1

71. murein D,D-carboxypeptidase (murein5px4p) (periplasm), EC 3.4.16.4
   two disacharide linked murein units, pentapeptide crosslinked tetrapeptide (A2pm->D-ala) (middle of chain) + H2O <=> D-Alanine + two disacharide linked murein units, tetrapeptide corsslinked tetrapeptide (A2pm->D-ala) (middle of chain)  (cytosol)
   Genes: VEG92865.1

72. D-alanine-poly(phosphoribitol) ligase, EC 6.1.1.13
   45 ATP + 45 D-Alanine + Prenol-45n teichoic acid => Prenol-45n teichoic acid-alanine substituted + 45 PPi + 45 AMP + 90 H+  (cytosol)

73. stearoyl-lipoteichoic acid synthesis (n=24), unlinked, D-alanine substituted
   24 ATP + 24 D-Alanine + Stearoyllipoteichoic acid (n=24), linked, unsubstituted => 24 PPi + 24 AMP + 48 H+ + Stearoyllipoteichoic acid (n=24), linked, D-alanine substituted  (cytosol)

74. murein D,D-endopeptidase (murein4px4p) (periplasm)
   two disacharide linked murein units, tetrapeptide corsslinked tetrapeptide (A2pm->D-ala) (middle of chain) + H2O <=> two linked disacharide tetrapeptide murein units (uncrosslinked, middle of chain)  (cytosol)
   Genes: VEG92865.1

75. 3-hydroxyacyl-[acyl-carrier-protein] dehydratase (n-C18:1), EC 4.2.1.61
   (R)-3-hydroxy-cis-vacc-11-enoyl-[acyl-carrier protein] <=> trans-3-cis-11-vacceoyl-[acyl-carrier protein] + H2O  (cytosol)
   Genes: VEG93958.1

76. CDP-diacylglycerol synthetase (n-C12:0), EC 2.7.7.41
   1,2-didodecanoyl-sn-glycerol 3-phosphate + CTP => CDP-1,2-didodecanoylglycerol + PPi + H+  (cytosol)
   Genes: VEG93647.1

77. Phosphatidylserine syntase (n-C12:0), EC 2.7.8.8
   L-Serine + CDP-1,2-didodecanoylglycerol => CMP + 2 H+ + phosphatidylserine didodecanoyl  (cytosol)
   Genes: VEG93414.1

78. Phosphatidylserine decarboxylase (n-C12:0), EC 4.1.1.65
   phosphatidylserine didodecanoyl + 2 H+ => phosphatidylethanolamine didodecanoyl + CO2  (cytosol)
   Genes: VEG93413.1

79. aminopeptidase, EC 3.4.13.18
   Ala-Leu + H2O => L-Alanine + L-Leucine  (cytosol)
   Genes: VEG94125.1 or VEG93597.1

80. FACOAL170(anteiso), EC 6.2.1.3
   fa12 + ATP + CoA => fa12coa + PPi + AMP  (cytosol)
   Genes: VEG93843.1

81. Protein biosynthesis
   => Protein biosynthesis  (cytosol)
   Genes: VEG94161.1 or (VEG93244.1 and VEG93982.1 and VEG93879.1 and VEG93535.1 and VEG92917.1 and VEG93450.1 and VEG94159.1 and VEG94144.1 and VEG93237.1 and VEG94129.1 and VEG94131.1 and VEG93653.1 and VEG93622.1 and VEG94134.1 and VEG93285.1 and VEG93280.1 and VEG94122.1 and VEG94100.1 and VEG93245.1 and VEG94140.1 and VEG93801.1 and VEG93284.1 and VEG94143.1 and VEG94148.1 and VEG93511.1 and VEG94101.1 and VEG94147.1 and VEG93199.1 and VEG93402.1 and VEG94251.1 and VEG94137.1 and VEG93512.1 and VEG94540.1 and VEG94376.1 and VEG92883.1 and VEG94145.1 and VEG93510.1 and VEG94135.1 and VEG92768.1 and VEG94128.1 and VEG93537.1 and VEG94146.1 and VEG93547.1 and VEG94164.1 and VEG93271.1 and VEG94141.1 and VEG93661.1 and VEG93731.1 and VEG94138.1 and VEG93917.1 and VEG94160.1 and VEG94132.1 and VEG93534.1 and VEG94133.1 and VEG92915.1 and VEG94123.1 and VEG94151.1 and VEG93398.1 and VEG93737.1 and VEG94130.1 and VEG94119.1 and VEG94104.1 and VEG93448.1 and VEG93363.1 and VEG93408.1 and VEG94152.1 and VEG93397.1 and VEG94121.1 and VEG94142.1 and VEG93978.1 and VEG94139.1 and VEG93235.1 and VEG94136.1) or VEG94158.1 or VEG94153.1 or VEG93990.1

82. polyphosphate kinase, EC 2.7.4.1
   ATP + Phosphate <=> ADP + PPi  (cytosol)
   Genes: VEG93875.1

83. CDP-diacylglycerol synthetase (n-C16:1), EC 2.7.7.41
   1,2-dihexadec-9-enoyl-sn-glycerol 3-phosphate + CTP => PPi + H+ + CDP-1,2-dihexadec-9-enoylglycerol  (cytosol)
   Genes: VEG93647.1

84. Phosphatidylserine syntase (n-C16:1), EC 2.7.8.8
   CDP-1,2-dihexadec-9-enoylglycerol + L-Serine => phosphatidylserine dihexadec-9-enoyl + CMP + 2 H+  (cytosol)
   Genes: VEG93414.1

85. Phosphatidylserine decarboxylase (n-C16:1), EC 4.1.1.65
   2 H+ + phosphatidylserine dihexadec-9-enoyl => phosphatidylethanolamine dihexadec-9enoyl + CO2  (cytosol)
   Genes: VEG93413.1

86. anteisopentadecanoyl-phosphatidate cytidylyltransferase, EC 2.7.7.41
   1,2-dianteisopentadecanoyl-sn-glycerol 3-phosphate + CTP => PPi + H+ + CDP-1,2-dianteisopentadecanoylglycerol  (cytosol)
   Genes: VEG93647.1

87. anteisopentadecanoyl-CDPdiacylglycerol-serine O-phosphatidyltransferase, EC 2.7.8.8
   CDP-1,2-dianteisopentadecanoylglycerol + L-Serine => Dianteisopentadecanoylphosphatidylserine + CMP + 2 H+  (cytosol)
   Genes: VEG93414.1

88. anteisopentadecanoyl-phosphatidylserine decarboxylase, EC 4.1.1.65
   2 H+ + Dianteisopentadecanoylphosphatidylserine => Dianteisopentadecanoylphosphatidylethanolamine + CO2  (cytosol)
   Genes: VEG93413.1

89. iron (III) dicitrate transport via ABC system
   2 Citrate [extracellular space] + fe3 [extracellular space] + H2O [cytosol] + ATP [cytosol] => 2 Citrate [cytosol] + fe3 [cytosol] + ADP [cytosol] + Phosphate [cytosol] + H+ [cytosol]
   Genes: VEG93052.1

90. citrate oxaloacetate-lyase (forming acetate from the pro-S carboxymethyl group of citrate), EC 4.1.3.6
   Citrate <=> Acetate + Oxaloacetate  (cytosol)
   Genes: VEG94054.1 or VEG94053.1 or VEG94055.1

91. NADH:hydrogen-peroxide oxidoreductase, EC 1.11.1.1
   NADH + H2O2 + H+ => 2 H2O + NAD  (cytosol)
   Genes: VEG94246.1

92. fatty-acid--CoA ligase (hexadecenoate), peroxisomal
   ATP + CoA + hexadecenoate => Hexadecenoyl-CoA + PPi + AMP  (cytosol)
   Genes: VEG93843.1

93. 3-Phospho-D-glyceroyl phosphate phosphohydrolase, EC 3.6.1.7
   H2O + 1,3-Bisphospho-D-glycerate => Phosphate + H+ + 3-Phosphoglycerate  (cytosol)
   Genes: VEG93854.1

94. 1-octadec-7-enoyl-sn-glycerol 3-phosphate O-acyltransferase (n-C18:1), EC 2.3.1.51
   Octadecenoyl-ACP + 1-octadec-11-enoyl-sn-glycerol 3-phosphate + H+ => 1,2-dioctadec-11-enoyl-sn-glycerol 3-phosphate + ACP  (cytosol)
   Genes: VEG93679.1

95. CDP-diacylglycerol synthetase (n-C18:1), EC 2.7.7.41
   CTP + 1,2-dioctadec-11-enoyl-sn-glycerol 3-phosphate => CDP-1,2-dioctadec-11-enoylglycerol + PPi + H+  (cytosol)
   Genes: VEG93647.1

96. Phosphatidylserine syntase (n-C18:1), EC 2.7.8.8
   L-Serine + CDP-1,2-dioctadec-11-enoylglycerol => phosphatidylserine dioctadec-11-enoyl + CMP + 2 H+  (cytosol)
   Genes: VEG93414.1

97. Phosphatidylserine decarboxylase (n-C18:1), EC 4.1.1.65
   2 H+ + phosphatidylserine dioctadec-11-enoyl => phosphatidylethanolamine dioctadec-11-enoyl + CO2  (cytosol)
   Genes: VEG93413.1

98. 13-methyl-3-hydroxy-tetra-decanoyl-ACP hydro-lyase, EC 4.2.1.0
   13-methyl-3-hydroxy-tetra-decanoyl-ACP <=> 13-methyl-trans-tetra-dec-2-enoyl-ACP + H2O  (cytosol)
   Genes: VEG93958.1

99. anteisoheptadecanoyl-phosphatidate cytidylyltransferase, EC 2.7.7.41
   1,2-dianteisoheptadecanoyl-sn-glycerol 3-phosphate + CTP => PPi + H+ + CDP-1,2-dianteisoheptadecanoylglycerol  (cytosol)
   Genes: VEG93647.1

100. anteisoheptadecanoyl-CDPdiacylglycerol-serine O-phosphatidyltransferase, EC 2.7.8.8
   CDP-1,2-dianteisoheptadecanoylglycerol + L-Serine => Dianteisoheptadecanoylphosphatidylserine + CMP + 2 H+  (cytosol)
   Genes: VEG93414.1

101. anteisoheptadecanoyl-phosphatidylserine decarboxylase, EC 4.1.1.65
   2 H+ + Dianteisoheptadecanoylphosphatidylserine => Dianteisoheptadecanoylphosphatidylethanolamine + CO2  (cytosol)
   Genes: VEG93413.1

102. 3-hydroxyacyl-[acyl-carrier-protein] dehydratase (n-C18:0), EC 4.2.1.61
   R-3-Hydroxyoctadecanoyl-acyl-carrierprotein- <=> trans-octadec-2-enoyl-[acyl-carrier protein] + H2O  (cytosol)
   Genes: VEG93958.1

103. 3-Oxooctodecanoyl-ACP:malonyl-[acyl-carrier-protein] C-acyltransferase (decarboxylating), EC 2.3.1.0
   hexadecanoyl-acp + Malonyl-acyl-carrierprotein- => CO2 + ACP + 3-Oxooctodecanoyl-ACP  (cytosol)
   Genes: VEG93792.1

104. 3-Hydroxyoctodecanoyl-ACP:NADP+ oxidoreductase, EC 1.1.1.0
   3-Oxooctodecanoyl-ACP + NADPH + H+ <=> 3-Hydroxyoctodecanoyl-ACP + NADP  (cytosol)
   Genes: VEG93795.1

105. trans-Octodec-2-enoyl-ACP hydro-lyase, EC 4.2.1.0
   3-Hydroxyoctodecanoyl-ACP <=> trans-Octodec-2-enoyl-ACP + H2O  (cytosol)
   Genes: VEG93958.1

106. isopentadecanoyl-lipoteichoic acid synthesis (n=24), linked, N-acetylglucosamine substituted, EC 2.7.8.-
   Isopentadecanoyllipoteichoic acid (n=24), linked, unsubstituted + 24 UDP-N-acetylglucosamine <=> Isopentadecanoyllipoteichoic acid (n=24), linked, N-acetyl-D-glucosamine + 24 UDP  (cytosol)
   Genes: VEG94196.1

107. L-Lactate dehydrogenase (menaquinone), EC 1.1.2.3
   Menaquinone 8 + L-Lactate => Menaquinol 8 + Pyruvate  (cytosol)
   Genes: VEG93994.1

108. 9-methyl-3-hydroxy-decanoyl-ACP hydro-lyase, EC 4.2.1.0
   9-methyl-3-hydroxy-decanoyl-ACP <=> 9-methyl-trans-dec-2-enoyl-ACP + H2O  (cytosol)
   Genes: VEG93958.1

109. FACOAL140(ISO), EC 6.2.1.3
   fa1 + ATP + CoA => fa1coa + PPi + AMP  (cytosol)
   Genes: VEG93843.1

110. CDP-diacylglycerol synthetase (n-C16:0), EC 2.7.7.41
   1,2-dihexadecanoyl-sn-glycerol 3-phosphate + CTP => CDP-1,2-dihexadecanoylglycerol + PPi + H+  (cytosol)
   Genes: VEG93647.1

111. Phosphatidylserine syntase (n-C16:0), EC 2.7.8.8
   L-Serine + CDP-1,2-dihexadecanoylglycerol => CMP + 2 H+ + phosphatidylserine dihexadecanoyl  (cytosol)
   Genes: VEG93414.1

112. Phosphatidylserine decarboxylase (n-C16:0), EC 4.1.1.65
   phosphatidylserine dihexadecanoyl + 2 H+ => phosphatidylethanolamine dihexadecanoyl + CO2  (cytosol)
   Genes: VEG93413.1

113. PPTT, EC 2.5.1.-, 2.5.1.33
   Isopentenyldiphosphate + pendp => PPi + H+ + all-trans-Hexaprenyl diphosphate  (cytosol)
   Genes: VEG93197.1

114. trans-hexaprenyltranstransferase, EC 2.5.1.-, 2.5.1.30
   Isopentenyldiphosphate + all-trans-Hexaprenyl diphosphate => all-trans-Heptaprenyl diphosphate + PPi + H+  (cytosol)
   Genes: VEG93197.1

115. rxn12008, EC 2.5.1.-
   Isopentenyldiphosphate + all-trans-Heptaprenyl diphosphate => PPi + H+ + Farnesylfarnesylgeraniol  (cytosol)

116. Nitrous-oxide:(acceptor) oxidoreductase (NO-forming), EC 1.7.99.7
   Quinol + 2 NO <=> Chinone + H2O + Nitrous oxide  (cytosol)
   Genes: VEG94165.1

117. Propane-1,2-diol:NAD+ 1-oxidoreductase, EC 1.1.1.21
   NADP + 1,2-Propanediol <=> Lactaldehyde + NADPH + H+  (cytosol)
   Genes: VEG94265.1

118. FACOAL170(ISO), EC 6.2.1.3
   fa11 + ATP + CoA => fa11coa + PPi + AMP  (cytosol)
   Genes: VEG93843.1

119. D-glucose-6-phosphate aldose-ketose-isomerase, EC 5.3.1.9
   D-glucose-6-phosphate <=> D-fructose-6-phosphate  (cytosol)
   Genes: VEG93837.1

120. FACOAL150(ISO), EC 6.2.1.3
   fa3 + ATP + CoA => fa3coa + PPi + AMP  (cytosol)
   Genes: VEG93843.1

121. isopentadecanoyl-phosphatidate cytidylyltransferase, EC 2.7.7.41
   1,2-diisopentadecanoyl-sn-glycerol 3-phosphate + CTP => PPi + H+ + CDP-1,2-diisopentadecanoylglycerol  (cytosol)
   Genes: VEG93647.1

122. isopentadecanoyl-CDPdiacylglycerol-serine O-phosphatidyltransferase, EC 2.7.8.8
   CDP-1,2-diisopentadecanoylglycerol + L-Serine => CMP + 2 H+ + Diisopentadecanoylphosphatidylserine  (cytosol)
   Genes: VEG93414.1

123. isopentadecanoyl-phosphatidylserine decarboxylase, EC 4.1.1.65
   Diisopentadecanoylphosphatidylserine + 2 H+ => Diisopentadecanoylphosphatidylethanolamine + CO2  (cytosol)
   Genes: VEG93413.1

124. Dihydrolipoamide:NAD+ oxidoreductase, EC 1.8.1.4
   Dihydrolipoamide + NAD <=> Lipoamide + NADH + H+  (cytosol)
   Genes: VEG93920.1

125. isohexadecanoyl-lipoteichoic acid synthesis (n=24), linked, N-acetylglucosamine substituted, EC 2.7.8.-
   Isohexadecanoyllipoteichoic acid (n=24), linked, unsubstituted + 24 UDP-N-acetylglucosamine <=> Isohexadecanoyllipoteichoic acid (n=24), linked, N-acetyl-D-glucosamine + 24 UDP  (cytosol)
   Genes: VEG94196.1

126. murein D,D-endopeptidase (murein4px4px4p) (periplasm)
   three disacharide linked murein units (tetrapeptide crosslinked tetrapeptide (A2pm->D-ala) & tetrapeptide corsslinked tetrapeptide (A2pm->D-ala)) (middle of chain) + H2O <=> three disacharide linked murein units (tetrapeptide crosslinked tetrapeptide (A2pm->D-ala), one uncrosslinked tetrapaptide) (middle of chain)  (cytosol)
   Genes: VEG92865.1

127. glycerol-3-phosphate acyltransferase (C16:0), EC 2.3.1.15
   Palmitoyl-ACP + 2 H+ + Glycerol-3-phosphate => 1-hexadecanoyl-sn-glycerol 3-phosphate + ACP  (cytosol)
   Genes: VEG93794.1

128. 3-hydroxyacyl-[acyl-carrier-protein] dehydratase (n-C14:1), EC 4.2.1.61
   (R)-3-hydroxy-cis-myristol-7-eoyl-[acyl-carrier protein] <=> trans-3-cis-7-myristoleoyl-[acyl-carrier protein] + H2O  (cytosol)
   Genes: VEG93958.1

129. Acetamide amidohydrolase, EC 3.5.1.4
   Acetamide + H2O => NH3 + Acetate  (cytosol)
   Genes: VEG92965.1

130. myristoyl-lipoteichoic acid synthesis (n=24), linked, N-acetylglucosamine substituted, EC 2.7.8.-
   Myristoyllipoteichoic acid (n=24), linked, unsubstituted + 24 UDP-N-acetylglucosamine <=> Myristoyllipoteichoic acid (n=24), linked, N-acetyl-D-glucosamine + 24 UDP  (cytosol)
   Genes: VEG94196.1

131. Cystathionine L-homocysteine-lyase (deaminating), EC 4.4.1.8
   H2O + Cystathionine => NH3 + Pyruvate + Homocysteine  (cytosol)
   Genes: VEG92851.1

132. Cobalt-precorrin-2 C(20)-methyltransferase, EC 2.1.1.151
   S-Adenosyl-L-methionine + 2 H+ + Cobalt-precorrin 2 <=> S-Adenosyl-homocysteine + Cobalt-precorrin 3  (cytosol)
   Genes: VEG93331.1

133. isoheptadecanoyl-phosphatidate cytidylyltransferase, EC 2.7.7.41
   1,2-diisoheptadecanoyl-sn-glycerol 3-phosphate + CTP => PPi + H+ + CDP-1,2-diisoheptadecanoylglycerol  (cytosol)
   Genes: VEG93647.1

134. isoheptadecanoyl-CDPdiacylglycerol-serine O-phosphatidyltransferase, EC 2.7.8.8
   CDP-1,2-diisoheptadecanoylglycerol + L-Serine => Diisoheptadecanoylphosphatidylserine + CMP + 2 H+  (cytosol)
   Genes: VEG93414.1

135. isoheptadecanoyl-phosphatidylserine decarboxylase, EC 4.1.1.65
   2 H+ + Diisoheptadecanoylphosphatidylserine => Diisoheptadecanoylphosphatidylethanolamine + CO2  (cytosol)
   Genes: VEG93413.1

136. isotetradecanoyl-lipoteichoic acid synthesis (n=24), linked, N-acetylglucosamine substituted, EC 2.7.8.-
   Isotetradecanoyllipoteichoic acid (n=24), linked, unsubstituted + 24 UDP-N-acetylglucosamine <=> Isotetradecanoyllipoteichoic acid (n=24), linked, N-acetyl-D-glucosamine + 24 UDP  (cytosol)
   Genes: VEG94196.1

137. polyphosphate kinase, EC 2.7.4.1
   ATP + PPi + H+ <=> ADP + Triphosphate  (cytosol)
   Genes: VEG93875.1

138. adenylate kinase (Inorganic triphosphate)
   AMP + Triphosphate <=> ADP + PPi  (cytosol)
   Genes: VEG94126.1

139. rxn42230_c0, EC 2.5.1.17
   Reduced-Flavoproteins + 2 Cbi(II) + 2 ATP <=> Oxidized-Flavoproteins + 3 H+ + 2 Triphosphate + 2 Adenosyl cobinamide  (cytosol)
   Genes: VEG93607.1 or VEG94280.1 or VEG94523.1 or VEG93333.1 or VEG93607.1

140. fatty-acid--CoA ligase (octadecenoate)
   octadecenoate + ATP + CoA => Octadecenoyl-CoA + PPi + AMP  (cytosol)
   Genes: VEG93843.1

141. Nucleoside triphosphate pyrophosphorylase (dttp), EC 3.6.1.-
   H2O + TTP => PPi + 2 H+ + dTMP  (cytosol)
   Genes: VEG93041.1

142. (S)-2-Aceto-2-hydroxybutanoate pyruvate-lyase (carboxylating), EC 2.2.1.6
   2-Oxobutyrate + 2-Hydroxyethyl-ThPP <=> TPP + 2-Aceto-2-hydroxybutanoate  (cytosol)
   Genes: (VEG93086.1 or VEG94089.1) and (VEG94090.1 or VEG93085.1)

143. rxn04132
   5-Hydroxyisourate + H2O => CO2 + H+ + (R)-Allantoin  (cytosol)

144. rxn04133
   H2O + 5-Hydroxyisourate => Allantoin + CO2 + H+  (cytosol)

145. RXN-13329
   Glyoxalate + NH3 => Iminoglycine + H2O  (cytosol)

146. enterobactin Fe(III) binding (spontaneous)
   Enterobactin + fe3 => Fe-enterochlin  (extracellular space)

147. TECA4S
   30 UDP-N-acetyl-D-galactosamine + H2O + 30 UDP-glucose => 30 UDP + 30 H+ + 30 UMP + tcam  (cytosol)

148. stearoyl-UDP-glucosyltransferase (monoglucosyl)
   1,2-Diacyl-sn-glycerol dioctadecanoyl + UDP-glucose => Monoglucosyl-1,2 distearoylglycerol + UDP  (cytosol)

149. stearoyl-UDP-glucosyltransferase (diglucosyl)
   UDP-glucose + Monoglucosyl-1,2 distearoylglycerol => UDP + Diglucosyl-1,2 distearoylglycerol  (cytosol)

150. stearoyl-lipoteichoic acid synthesis (n=24), linked, unsubstituted, EC 2.7.8.12
   Diglucosyl-1,2 distearoylglycerol + 24 CDPglycerol => 24 CMP + 24 H+ + Stearoyllipoteichoic acid (n=24), linked, unsubstituted  (cytosol)

151. stearoyl-lipoteichoic acid synthesis (n=24), linked, N-acetylglucosamine substituted, EC 2.7.8.-
   Stearoyllipoteichoic acid (n=24), linked, unsubstituted + 24 UDP-N-acetylglucosamine <=> Stearoyllipoteichoic acid (n=24), linked, N-acetyl-D-glucosamine + 24 UDP  (cytosol)
   Genes: VEG94196.1

152. stearoyl-lipoteichoic acid synthesis (n=24), linked, glucose substituted, EC 2.4.1.52
   24 UDP-glucose + Stearoyllipoteichoic acid (n=24), linked, unsubstituted => 24 UDP + Stearoyllipoteichoic acid (n=24), linked, glucose substituted  (cytosol)

153. fumarate reductase, EC 1.3.99.1
   Fumarate + 2-Demethylmenaquinol 8 => Succinate + 2-Demethylmenaquinone 8  (cytosol)

154. diacylglycerol kinase (n-C18:0), EC 2.7.1.107
   ATP + 1,2-Diacyl-sn-glycerol dioctadecanoyl => ADP + 1,2-dioctadecanoyl-sn-glycerol 3-phosphate  (cytosol)

155. CDP-diacylglycerol synthetase (n-C18:0), EC 2.7.7.41
   1,2-dioctadecanoyl-sn-glycerol 3-phosphate + CTP => CDP-1,2-dioctadecanoylglycerol + PPi + H+  (cytosol)
   Genes: VEG93647.1

156. Phosphatidylserine syntase (n-C18:0), EC 2.7.8.8
   L-Serine + CDP-1,2-dioctadecanoylglycerol => CMP + 2 H+ + phosphatidylserine dioctadecanoyl  (cytosol)
   Genes: VEG93414.1

157. Phosphatidylserine decarboxylase (n-C18:0), EC 4.1.1.65
   phosphatidylserine dioctadecanoyl + 2 H+ => phosphatidylethanolamine dioctadecanoyl + CO2  (cytosol)
   Genes: VEG93413.1

158. Phosphatidylglycerol synthase (n-C18:0), EC 2.7.8.5
   Glycerol-3-phosphate + CDP-1,2-dioctadecanoylglycerol => CMP + Phosphatidylglycerophosphate dioctadecanoyl  (cytosol)

159. phosphatidylglycerol phosphate phosphatase (n-C18:0), EC 3.1.3.27
   Phosphatidylglycerophosphate dioctadecanoyl + H2O => Phosphate + H+ + Phosphatidylglycerol dioctadecanoyl  (cytosol)

160. stearoyl-cardiolipin synthase
   2 Phosphatidylglycerol dioctadecanoyl => Glycerol + Stearoylcardiolipin (B. subtilis)  (cytosol)

161. Adenosine 3',5'-bisphosphate 3'-phosphohydrolase, EC 3.1.3.7
   H2O + Adenosine 3-5-bisphosphate => Phosphate + AMP  (cytosol)

162. 1,4-alpha-glucan-branching enzyme
   Phosphate + Glycogen => Glucose-1-phosphate + glycogen(n-1)  (cytosol)

163. CDP-glycerol:poly(glycerophosphate) glycerophosphotransferase, EC 2.7.8.12
   45 CDPglycerol + N-Acetyl-beta-D-mannosaminyl-1,4-N-acetyl-D- glucosaminyldiphosphoundecaprenol => 45 CMP + 45 H+ + Prenol-45n teichoic acid  (cytosol)

164. Poly(glycerol-phosphate) alpha-glucosyltransferase, EC 2.4.1.52
   Prenol-45n teichoic acid + 45 UDP-glucose => 45 UDP + Prenol-45n teichoic acid-glucose substituted  (cytosol)

165. CYSTATHIONASE-RXN
   H2O + (2R)-2-azaniumyl-4-{[(2R)-2-azaniumyl-2-carboxylatoethyl]sulfanyl}butanoate => L-Cysteine + L-Homoserine  (cytosol)

166. GLYCOLALD-DEHYDROG-RXN
   NAD + Glycolaldehyde => NADH + Glycolate  (cytosol)

167. 4-amino-2-methyl-5-phosphomethylpyrimidine synthetase
   H2O + AIR => 2 Formate + 4 H+ + 4-Amino-5-phosphomethyl-2-methylpyrimidine  (cytosol)

168. RXN-7678
   NADP + Chlorophyll b => NADPH + O2 + 7(1)-Hydroxychlorophyll a  (cytosol)

169. rxn47493_c0
   NH3 + phosphoribulosylformimino-AICAR-phosphate => H2O + H+ + D-erythro-imidazol-glycerol-phosphate + AICAR  (cytosol)

170. O3-acetyl-L-serine:thiosulfate 2-amino-2-carboxyethyltransferase (reducing, L-cysteine-forming), EC 2.5.1.47, 2.5.1.49
   H2S2O3 + O-Acetyl-L-serine + trdrd => Acetate + Sulfite + H+ + L-Cysteine + trdox  (cytosol)
   Genes: VEG94244.1 or VEG92738.1

171. peptide-methionine:thioredoxin-disulfide S-oxidoreductase, EC 1.8.4.12
   Peptide-L-methionine + H2O + trdox <=> Peptide-L-methionine (R)-S-oxide + trdrd  (cytosol)
   Genes: VEG93873.1

Genes: VEG93843.1, VEG93543.1, VEG92606.1, VEG92916.1, VEG94060.1, VEG93683.1, VEG92613.1, VEG93042.1, VEG93663.1, VEG93552.1, VEG94512.1, VEG93684.1, VEG92607.1, VEG93789.1, VEG93883.1, VEG94327.1, VEG93256.1, VEG93553.1, VEG93414.1, VEG94125.1, VEG93597.1, VEG93200.1, VEG92952.1, VEG93679.1, VEG93647.1, VEG93958.1, VEG92865.1, VEG94244.1, VEG92738.1, VEG93794.1, VEG93986.1, VEG93413.1, VEG92626.1, VEG93201.1, VEG94059.1, VEG93586.1, VEG94196.1, VEG93795.1, VEG94506.1, VEG94458.1, VEG93994.1, VEG94045.1, VEG93197.1, VEG93668.1, VEG94154.1, VEG94155.1, VEG94539.1, VEG93791.1, VEG93257.1, VEG94120.1, VEG93725.1, VEG94004.1, VEG94161.1, VEG93244.1, VEG93982.1, VEG93879.1, VEG93535.1, VEG92917.1, VEG93450.1, VEG94159.1, VEG94144.1, VEG93237.1, VEG94129.1, VEG94131.1, VEG93653.1, VEG93622.1, VEG94134.1, VEG93285.1, VEG93280.1, VEG94122.1, VEG94100.1, VEG93245.1, VEG94140.1, VEG93801.1, VEG93284.1, VEG94143.1, VEG94148.1, VEG93511.1, VEG94101.1, VEG94147.1, VEG93199.1, VEG93402.1, VEG94251.1, VEG94137.1, VEG93512.1, VEG94540.1, VEG94376.1, VEG92883.1, VEG94145.1, VEG93510.1, VEG94135.1, VEG92768.1, VEG94128.1, VEG93537.1, VEG94146.1, VEG93547.1, VEG94164.1, VEG93271.1, VEG94141.1, VEG93661.1, VEG93731.1, VEG94138.1, VEG93917.1, VEG94160.1, VEG94132.1, VEG93534.1, VEG94133.1, VEG92915.1, VEG94123.1, VEG94151.1, VEG93398.1, VEG93737.1, VEG94130.1, VEG94119.1, VEG94104.1, VEG93448.1, VEG93363.1, VEG93408.1, VEG94152.1, VEG93397.1, VEG94121.1, VEG94142.1, VEG93978.1, VEG94139.1, VEG93235.1, VEG94136.1, VEG94158.1, VEG94153.1, VEG93990.1, VEG93875.1, VEG93166.1, VEG93421.1, VEG93052.1, VEG94246.1, VEG93854.1, VEG94054.1, VEG94053.1, VEG94055.1, VEG93792.1, VEG94165.1, VEG94265.1, VEG93873.1, VEG93837.1, VEG92850.1, VEG93920.1, VEG93401.1, VEG94232.1, VEG94126.1, VEG92965.1, VEG92851.1, VEG93331.1, VEG93041.1, VEG93086.1, VEG94089.1, VEG94090.1, VEG93085.1, VEG93607.1, VEG94280.1, VEG94523.1, VEG93333.1